Urea cycle in Streptococcus mutans KK23
Subsystem of AGORA2 Streptococcus mutans KK23, a genome-scale metabolic model of Streptococcus mutans KK23, version 2.01. It holds 5 reactions and 4 genes.

reaction | equation | compartment | EC | gene rule | PMID
Arginase | L-arginine + Water → Ornithine + Urea | cytosol | 3.5.3.1 | - | -
Glycine Amidinotransferase, Cytosolic | L-arginine + Glycine ⇌ guanidinoacetic acid + Ornithine | cytosol | 2.1.4.1 | D818_RS02570 | -
ornithine carbamoyltransferase | Carbamoyl phosphate + Ornithine ⇌ L-citrulline + proton + hydrogenphosphate | cytosol | 2.1.3.3 | 1257039.3.568_21.peg | -
Ornithine Decarboxylase | proton + Ornithine → Carbon dioxide + Putrescine | cytosol | 4.1.1.17 | D818_RS07445 or WP_002308579.1 | -
L-Glutamate 5-Semialdehyde Dehydratase (Spontaneous) | L-Glutamate 5-semialdehyde → 1-Pyrroline-5-carboxylate + Water + proton | cytosol | - | - | -

Genes: D818_RS02570, 1257039.3.568_21.peg, D818_RS07445, WP_002308579.1